Organism: Homo sapiens
Category: Metabolic

Summary
A triglyceride (TG, triacylglycerol, TAG, or triacylglyceride) is an ester derived from glycerol and three fatty acids. Triglycerides are the main constituents of body fat in humans and other animals, as well as vegetable fat. They are also present in the blood to enable the bidirectional transference of adipose fat and blood glucose from the liver, and are a major component of human skin oils. (Wikipedia) De novo biosynthesis of triglycerides is also known as the phosphatidic acid pathway, and it is mainly associated with the liver and adipose tissue. All membrane-localized enzymes are coloured dark green in the image. First, dihydroxyacetone phosphate (or glycerone phosphate) from glycolysis is used by the cytosolic enzyme glycerol-3-phosphate dehydrogenase [NAD(+)] to synthesize sn-glycerol 3-phosphate. Second, the mitochondrial outer membrane enzyme glycerol-3-phosphate acyltransferase esterifies an acyl-group to the sn-1 position of sn-glycerol 3-phosphate to form 1-acyl-sn-glycerol 3-phosphate (lysophosphatidic acid or LPA). The next three steps are localized to the endoplasmic reticulum membrane. The enzyme 1-acyl-sn-glycerol-3-phosphate acyltransferase converts LPA into phosphatidic acid (1,2-diacyl-sn-glycerol 3-phosphate) by esterifying an acyl-group to the sn-2 position of the glycerol backbone. Next, magnesium-dependent phosphatidate phosphatase catalyzes the conversion of phosphatidic acid into diacylglycerol. Last, the enzyme diacylglycerol O-acyltransferase synthesizes triacylglycerol from diacylglycerol and a fatty acyl-CoA.

Reactions
1. NADH + Dihydroxyacetone phosphate + Hydrogen Ion => NAD + Glycerol 3-phosphate; catalysed by Glycerol-3-phosphate dehydrogenase [NAD(+)], cytoplasmic (GPD1)
2. Palmitoleyl-CoA + Glycerol 3-phosphate => Coenzyme A + LPA(16:1(9Z)/0:0); catalysed by Glycerol-3-phosphate acyltransferase 1, mitochondrial (GPAM)
3. Gondoyl-CoA + LPA(16:1(9Z)/0:0) => Coenzyme A + PA(16:1(9Z)/20:1(11Z)); catalysed by 1-acyl-sn-glycerol-3-phosphate acyltransferase alpha (AGPAT1)
4. PA(16:1(9Z)/20:1(11Z)) + Water => DG(16:1(9Z)/20:1(11Z)/0:0) + Phosphate; catalysed by Phosphatidate phosphatase LPIN1 (LPIN1)
5. Eicosapentaenoyl-CoA + DG(16:1(9Z)/20:1(11Z)/0:0) => Coenzyme A + TG(16:1(9Z)/20:1(11Z)/20:5(5Z,8Z,11Z,14Z,17Z)); catalysed by Diacylglycerol O-acyltransferase 1 (DGAT1)

Linked pathways
Glycolysis via Dihydroxyacetone phosphate

Proteins
Glycerol-3-phosphate acyltransferase 1, mitochondrial (GPAM, Q9HCL2); Glycerol-3-phosphate dehydrogenase [NAD(+)], cytoplasmic (GPD1, P21695); 1-acyl-sn-glycerol-3-phosphate acyltransferase alpha (AGPAT1, Q99943); Diacylglycerol O-acyltransferase 1 (DGAT1, O75907); Phosphatidate phosphatase LPIN1 (LPIN1, Q14693)

Metabolites
Coenzyme A; DG(16:1(9Z)/20:1(11Z)/0:0); Dihydroxyacetone phosphate; Eicosapentaenoyl-CoA; Glycerol 3-phosphate; Gondoyl-CoA; Hydrogen Ion; LPA(16:1(9Z)/0:0); NAD; NADH; PA(16:1(9Z)/20:1(11Z)); Palmitoleyl-CoA; Phosphate; TG(16:1(9Z)/20:1(11Z)/20:5(5Z,8Z,11Z,14Z,17Z)); Water

References
PMID 18238778, PMID 21873652, PMID 16214399, PMID 8944226, PMID 24549054, PMID 7772607, PMID 14702039, PMID 17974005

Pathway: De Novo Triacylglycerol Biosynthesis TG(16:1(9Z)/20:1(11Z)/20:5(5Z,8Z,11Z,14Z,17Z)) (SMP0021381, PW022256)